Glycerolipid metabolism in Homo sapiens
Subsystem of Generic genome-scale metabolic model of Homo sapiens (QuantitativeBiology/ai-hackathon-humangem), a genome-scale metabolic model of Homo sapiens. It holds 76 reactions and 64 genes.

1. glycerol:NADP+ oxidoreductase (MAR00453), EC 1.1.1.1, 1.1.1.2, 1.1.1.21, 1.1.1.72
   glyceraldehyde + H+ + NADPH <-> glycerol + NADP+  (cytosol)
   Genes: AKR1B1 or AKR1A1 or ADH6 or ADH1A or ADH1B or ADH5 or AKR1B10 or ADH4 or ADH1C
   Evidence: PMID 11716357, 6753936, 6815419, 8916913, 9693960
   Rhea 23592; KEGG R01041; MetaNetX MNXR132924

2. D-Glyceraldehyde:NAD+ oxidoreductase (MAR00456), EC 1.2.1.3
   glyceraldehyde + H2O + NAD+ -> glycerate + 2 H+ + NADH  (cytosol)
   Genes: ALDH3A2 or ALDH2 or ALDH1B1 or ALDH9A1 or ALDH7A1
   Evidence: PMID 12705826, 170276, 6189823, 6285247, 8155713
   Rhea 30783; KEGG R01752; MetaNetX MNXR133059

3. glycerol:NADP+ oxidoreductase (MAR00458), EC 1.1.1.1, 1.1.1.2, 1.1.1.21, 1.1.1.72
   glycerol + NADP+ -> glyceraldehyde + H+ + NADPH  (mitochondria)
   Genes: AKR1B1 or AKR1A1 or ADH6 or ADH1A or ADH5 or AKR1B10 or ADH4 or ADH1C
   Evidence: PMID 11716357, 6753936, 6815419, 8916913, 9693960
   Rhea 23592; KEGG R01041; MetaNetX MNXR132924

4. D-Glyceraldehyde:NAD+ oxidoreductase (MAR00459), EC 1.2.1.3
   glyceraldehyde + H2O + NAD+ -> glycerate + 2 H+ + NADH  (mitochondria)
   Genes: ALDH3A2 or ALDH2 or ALDH1B1 or ALDH9A1 or ALDH7A1
   Evidence: PMID 12705826, 170276, 6189823, 6285247, 8155713
   Rhea 30783; KEGG R01752; MetaNetX MNXR133059

5. phosphatidylcholine 2-acylhydrolase (MAR00463), EC 3.1.1.4
   H2O + PC-LD pool -> 2-lysolecithin pool + H+ + fatty acid pool  (endoplasmic reticulum)
   Genes: PLA2G10 or PLA2G3 or PLA2G4C or PLA2G4A or PLA2G2D or PLA2G12A or PLA2G5 or PLA2G2F or PLA2G4D or PLB1 or PLA2G4F or PLA2G1B or PLAAT3 or PLA2G6 or PLA2G4E or PLA2G2A or PLA2G2E or PLA2G4B
   Evidence: PMID 11275266, 14744027, 7356635
   KEGG R01315

6. glycerol-3-phosphate 1-O-acyltransferase (lauroyl-CoA) (MAR00486), EC 2.3.1.15
   lauroyl-CoA + sn-glycerol-3-phosphate -> 1-acylglycerol-3P-laur + CoA  (cytosol)
   Genes: GPAM or GPAT3 or GPAT4 or GPAT2
   Evidence: PMID 12573444, 17170135, 17389595
   Rhea 35727; MetaNetX MNXR167088

7. glycerol-3-phosphate 1-O-acyltransferase (sn-glycerol-3-phosphate) (MAR00487), EC 2.3.1.15
   sn-glycerol-3-phosphate + tridecanoyl-CoA -> 1-acylglycerol-3P-tridec + CoA  (cytosol)
   Genes: GPAM or GPAT3 or GPAT4 or GPAT2
   Evidence: PMID 12573444, 17170135, 17389595
   MetaNetX MNXR205080

8. glycerol-3-phosphate 1-O-acyltransferase (myristoyl-CoA) (MAR00488), EC 2.3.1.15
   myristoyl-CoA + sn-glycerol-3-phosphate -> 1-acylglycerol-3P-myrist + CoA  (cytosol)
   Genes: GPAM or GPAT3 or GPAT4 or GPAT2
   Evidence: PMID 12573444, 17170135, 17389595
   Rhea 35731; MetaNetX MNXR126823

9. glycerol-3-phosphate 1-O-acyltransferase ((9E)-tetradecenoyl-CoA) (MAR00489), EC 2.3.1.15
   (9E)-tetradecenoyl-CoA + sn-glycerol-3-phosphate -> 1-acylglycerol-3P-9-tetrade + CoA  (cytosol)
   Genes: GPAM or GPAT3 or GPAT4 or GPAT2
   Evidence: PMID 12573444, 17170135, 17389595
   MetaNetX MNXR205081

10. glycerol-3-phosphate 1-O-acyltransferase ((7Z)-tetradecenoyl-CoA) (MAR00490), EC 2.3.1.15
   (7Z)-tetradecenoyl-CoA + sn-glycerol-3-phosphate -> 1-acylglycerol-3P-7-tetrade + CoA  (cytosol)
   Genes: GPAM or GPAT3 or GPAT4 or GPAT2
   Evidence: PMID 12573444, 17170135, 17389595

11. glycerol-3-phosphate 1-O-acyltransferase (5-tetradecenoyl-CoA) (MAR00491), EC 2.3.1.15
   5-tetradecenoyl-CoA + sn-glycerol-3-phosphate -> 1-acylglycerol-3P-5-tetrade + CoA  (cytosol)
   Genes: GPAM or GPAT3 or GPAT4 or GPAT2
   Evidence: PMID 12573444, 17170135, 17389595
   MetaNetX MNXR205082

12. glycerol-3-phosphate 1-O-acyltransferase (pentadecanoyl-CoA) (MAR00492), EC 2.3.1.15
   pentadecanoyl-CoA + sn-glycerol-3-phosphate -> 1-acylglycerol-3P-pentade + CoA  (cytosol)
   Genes: GPAM or GPAT3 or GPAT4 or GPAT2
   Evidence: PMID 12573444, 17170135, 17389595

13. glycerol-3-phosphate 1-O-acyltransferase (palmitoyl-CoA) (MAR00493), EC 2.3.1.15
   palmitoyl-CoA + sn-glycerol-3-phosphate -> 1-acylglycerol-3P-palm + CoA  (cytosol)
   Genes: GPAM or GPAT3 or GPAT4 or GPAT2
   Evidence: PMID 12573444, 17170135, 17389595
   Rhea 35723; MetaNetX MNXR190046

14. glycerol-3-phosphate 1-O-acyltransferase (palmitoleoyl-CoA) (MAR00494), EC 2.3.1.15
   palmitoleoyl-CoA + sn-glycerol-3-phosphate -> 1-acylglycerol-3P-palmn + CoA  (cytosol)
   Genes: GPAM or GPAT3 or GPAT4 or GPAT2
   Evidence: PMID 12573444, 17170135, 17389595
   Rhea 44188; MetaNetX MNXR168470

15. glycerol-3-phosphate 1-O-acyltransferase (7-hexadecenoyl-CoA) (MAR00495), EC 2.3.1.15
   7-hexadecenoyl-CoA + sn-glycerol-3-phosphate -> 1-acylglycerol-3P-7-hexade + CoA  (cytosol)
   Genes: GPAM or GPAT3 or GPAT4 or GPAT2
   Evidence: PMID 12573444, 17170135, 17389595

16. glycerol-3-phosphate 1-O-acyltransferase (heptadecanoyl-CoA) (MAR00496), EC 2.3.1.15
   heptadecanoyl-CoA + sn-glycerol-3-phosphate -> 1-acylglycerol-3P-heptade + CoA  (cytosol)
   Genes: GPAM or GPAT3 or GPAT4 or GPAT2
   Evidence: PMID 12573444, 17170135, 17389595
   MetaNetX MNXR205085

17. glycerol-3-phosphate 1-O-acyltransferase ((10Z)-heptadecenoyl-CoA) (MAR00497), EC 2.3.1.15
   (10Z)-heptadecenoyl-CoA + sn-glycerol-3-phosphate -> 1-acylglycerol-3P-10-heptade + CoA  (cytosol)
   Genes: GPAM or GPAT3 or GPAT4 or GPAT2
   Evidence: PMID 12573444, 17170135, 17389595

18. glycerol-3-phosphate 1-O-acyltransferase (9-heptadecenoyl-CoA) (MAR00498), EC 2.3.1.15
   9-heptadecenoyl-CoA + sn-glycerol-3-phosphate -> 1-acylglycerol-3P-9-heptade + CoA  (cytosol)
   Genes: GPAM or GPAT3 or GPAT4 or GPAT2
   Evidence: PMID 12573444, 17170135, 17389595

19. glycerol-3-phosphate 1-O-acyltransferase (sn-glycerol-3-phosphate) (MAR00499), EC 2.3.1.15
   sn-glycerol-3-phosphate + stearoyl-CoA -> 1-acylglycerol-3P-stea + CoA  (cytosol)
   Genes: GPAM or GPAT3 or GPAT4 or GPAT2
   Evidence: PMID 12573444, 17170135, 17389595
   Rhea 37195; MetaNetX MNXR127022

20. glycerol-3-phosphate 1-O-acyltransferase ((13Z)-octadecenoyl-CoA) (MAR00500), EC 2.3.1.15
   (13Z)-octadecenoyl-CoA + sn-glycerol-3-phosphate -> 1-acylglycerol-3P-13-octade + CoA  (cytosol)
   Genes: GPAM or GPAT3 or GPAT4 or GPAT2
   Evidence: PMID 12573444, 17170135, 17389595

21. glycerol-3-phosphate 1-O-acyltransferase (cis-vaccenoyl-CoA) (MAR00501), EC 2.3.1.15
   cis-vaccenoyl-CoA + sn-glycerol-3-phosphate -> 1-acylglycerol-3P-cis-vac + CoA  (cytosol)
   Genes: GPAM or GPAT3 or GPAT4 or GPAT2
   Evidence: PMID 12573444, 17170135, 17389595

22. glycerol-3-phosphate 1-O-acyltransferase (oleoyl-CoA) (MAR00502), EC 2.3.1.15
   oleoyl-CoA + sn-glycerol-3-phosphate -> 1-acylglycerol-3P-ol + CoA  (cytosol)
   Genes: GPAM or GPAT3 or GPAT4 or GPAT2
   Evidence: PMID 12573444, 17170135, 17389595

23. glycerol-3-phosphate 1-O-acyltransferase ((9E)-octadecenoyl-CoA) (MAR00503), EC 2.3.1.15
   (9E)-octadecenoyl-CoA + sn-glycerol-3-phosphate -> 1-acylglycerol-3P-9-octade + CoA  (cytosol)
   Genes: GPAM or GPAT3 or GPAT4 or GPAT2
   Evidence: PMID 12573444, 17170135, 17389595

24. glycerol-3-phosphate 1-O-acyltransferase ((7Z)-octadecenoyl-CoA) (MAR00504), EC 2.3.1.15
   (7Z)-octadecenoyl-CoA + sn-glycerol-3-phosphate -> 1-acylglycerol-3P-7-octade + CoA  (cytosol)
   Genes: GPAM or GPAT3 or GPAT4 or GPAT2
   Evidence: PMID 12573444, 17170135, 17389595

25. glycerol-3-phosphate 1-O-acyltransferase ((6Z,9Z)-octadecadienoyl-CoA) (MAR00505), EC 2.3.1.15
   (6Z,9Z)-octadecadienoyl-CoA + sn-glycerol-3-phosphate -> 1-acylglycerol-3P-6,9-octa + CoA  (cytosol)
   Genes: GPAM or GPAT3 or GPAT4 or GPAT2
   Evidence: PMID 12573444, 17170135, 17389595

26. glycerol-3-phosphate 1-O-acyltransferase (nonadecanoyl-CoA) (MAR00506), EC 2.3.1.15
   nonadecanoyl-CoA + sn-glycerol-3-phosphate -> 1-acylglycerol-3P-nanode + CoA  (cytosol)
   Genes: GPAM or GPAT3 or GPAT4 or GPAT2
   MetaNetX MNXR205093

27. glycerol-3-phosphate 1-O-acyltransferase (eicosanoyl-CoA) (MAR00507), EC 2.3.1.15
   eicosanoyl-CoA + sn-glycerol-3-phosphate -> 1-acylglycerol-3P-eico + CoA  (cytosol)
   Genes: GPAM or GPAT3 or GPAT4 or GPAT2
   Evidence: PMID 12573444, 17170135, 17389595
   MetaNetX MNXR205094

28. glycerol-3-phosphate 1-O-acyltransferase ((13Z)-eicosenoyl-CoA) (MAR00508), EC 2.3.1.15
   (13Z)-eicosenoyl-CoA + sn-glycerol-3-phosphate -> 1-acylglycerol-3P-13-eicose + CoA  (cytosol)
   Genes: GPAM or GPAT3 or GPAT4 or GPAT2
   Evidence: PMID 12573444, 17170135, 17389595

29. glycerol-3-phosphate 1-O-acyltransferase ((11Z)-eicosenoyl-CoA) (MAR00509), EC 2.3.1.15
   (11Z)-eicosenoyl-CoA + sn-glycerol-3-phosphate -> 1-acylglycerol-3P-11-eico + CoA  (cytosol)
   Genes: GPAM or GPAT3 or GPAT4 or GPAT2
   Evidence: PMID 12573444, 17170135, 17389595

30. glycerol-3-phosphate 1-O-acyltransferase (9-eicosenoyl-CoA) (MAR00510), EC 2.3.1.15
   9-eicosenoyl-CoA + sn-glycerol-3-phosphate -> 1-acylglycerol-3P-9-eicose + CoA  (cytosol)
   Genes: GPAM or GPAT3 or GPAT4 or GPAT2
   Evidence: PMID 12573444, 17170135, 17389595

31. glycerol-3-phosphate 1-O-acyltransferase ((8Z,11Z)-eicosadienoyl-CoA) (MAR00511), EC 2.3.1.15
   (8Z,11Z)-eicosadienoyl-CoA + sn-glycerol-3-phosphate -> 1-acylglycerol-3P-8,11-eico + CoA  (cytosol)
   Genes: GPAM or GPAT3 or GPAT4 or GPAT2
   Evidence: PMID 12573444, 17170135, 17389595

32. glycerol-3-phosphate 1-O-acyltransferase ((5Z,8Z,11Z)-eicosatrienoyl-CoA) (MAR00512), EC 2.3.1.15
   (5Z,8Z,11Z)-eicosatrienoyl-CoA + sn-glycerol-3-phosphate -> 1-acylglycerol-3P-5,8,11-eico + CoA  (cytosol)
   Genes: GPAM or GPAT3 or GPAT4 or GPAT2
   Evidence: PMID 12573444, 17170135, 17389595

33. glycerol-3-phosphate 1-O-acyltransferase (heneicosanoyl-CoA) (MAR00513), EC 2.3.1.15
   heneicosanoyl-CoA + sn-glycerol-3-phosphate -> 1-acylglycerol-3P-heneico + CoA  (cytosol)
   Genes: GPAM or GPAT3 or GPAT4 or GPAT2
   MetaNetX MNXR205099

34. glycerol-3-phosphate 1-O-acyltransferase (docosanoyl-CoA) (MAR00514), EC 2.3.1.15
   docosanoyl-CoA + sn-glycerol-3-phosphate -> 1-acylglycerol-3P-docosa + CoA  (cytosol)
   Genes: GPAM or GPAT3 or GPAT4 or GPAT2
   Evidence: PMID 12573444, 17170135, 17389595
   MetaNetX MNXR205100

35. glycerol-3-phosphate 1-O-acyltransferase ((13Z)-docosenoyl-CoA) (MAR00515), EC 2.3.1.15
   (13Z)-docosenoyl-CoA + sn-glycerol-3-phosphate -> 1-acylglycerol-3P-13-docose + CoA  (cytosol)
   Genes: GPAM or GPAT3 or GPAT4 or GPAT2
   Evidence: PMID 12573444, 17170135, 17389595

36. glycerol-3-phosphate 1-O-acyltransferase ((11Z)-docosenoyl-CoA) (MAR00516), EC 2.3.1.15
   (11Z)-docosenoyl-CoA + sn-glycerol-3-phosphate -> 1-acylglycerol-3P-11-docose + CoA  (cytosol)
   Genes: GPAM or GPAT3 or GPAT4 or GPAT2
   Evidence: PMID 12573444, 17170135, 17389595

37. glycerol-3-phosphate 1-O-acyltransferase (sn-glycerol-3-phosphate) (MAR00517), EC 2.3.1.15
   sn-glycerol-3-phosphate + tricosanoyl-CoA -> 1-acylglycerol-3P-trico + CoA  (cytosol)
   Genes: GPAM or GPAT3 or GPAT4 or GPAT2
   Evidence: PMID 12573444, 17170135, 17389595

38. glycerol-3-phosphate 1-O-acyltransferase (sn-glycerol-3-phosphate) (MAR00518), EC 2.3.1.15
   sn-glycerol-3-phosphate + tetracosanoyl-CoA -> 1-acylglycerol-3P-tetraco + CoA  (cytosol)
   Genes: GPAM or GPAT3 or GPAT4 or GPAT2
   Evidence: PMID 12573444, 17170135, 17389595

39. glycerol-3-phosphate 1-O-acyltransferase ((15Z)-tetracosenoyl-CoA) (MAR00519), EC 2.3.1.15
   (15Z)-tetracosenoyl-CoA + sn-glycerol-3-phosphate -> 1-acylglycerol-3P-15-tetra + CoA  (cytosol)
   Genes: GPAM or GPAT3 or GPAT4 or GPAT2
   Evidence: PMID 12573444, 17170135, 17389595

40. glycerol-3-phosphate 1-O-acyltransferase (hexacosanoyl-CoA) (MAR00520), EC 2.3.1.15
   hexacosanoyl-CoA + sn-glycerol-3-phosphate -> 1-acylglycerol-3P-hexacosa + CoA  (cytosol)
   Genes: GPAM or GPAT3 or GPAT4 or GPAT2
   Evidence: PMID 12573444, 17170135, 17389595

41. glycerol-3-phosphate 1-O-acyltransferase (hexacosenoyl-CoA) (MAR00521), EC 2.3.1.15
   hexacosenoyl-CoA + sn-glycerol-3-phosphate -> 1-acylglycerol-3P-hexecose + CoA  (cytosol)
   Genes: GPAM or GPAT3 or GPAT4 or GPAT2
   Evidence: PMID 12573444, 17170135, 17389595

42. glycerol-3-phosphate 1-O-acyltransferase (linolenoyl-CoA) (MAR00522), EC 2.3.1.15
   linolenoyl-CoA + sn-glycerol-3-phosphate -> 1-acylglycerol-3P-linolen + CoA  (cytosol)
   Genes: GPAM or GPAT3 or GPAT4 or GPAT2
   Evidence: PMID 12573444, 17170135, 17389595

43. glycerol-3-phosphate acyltransferase (MAR00523), EC 2.3.1.15
   (6Z,9Z,12Z,15Z)-octadecatetraenoyl-CoA + sn-glycerol-3-phosphate -> 1-acylglycerol-3P-6,9,12,15-octa + CoA  (cytosol)
   Genes: GPAM or GPAT3 or GPAT4 or GPAT2
   Evidence: PMID 12573444, 17170135, 17389595

44. glycerol-3-phosphate 1-O-acyltransferase ((8Z,11Z,14Z,17Z)-eicosatetraenoyl-CoA) (MAR00524), EC 2.3.1.15
   (8Z,11Z,14Z,17Z)-eicosatetraenoyl-CoA + sn-glycerol-3-phosphate -> 1-acylglycerol-3P-8,11,14,17-eico + CoA  (cytosol)
   Genes: GPAM or GPAT3 or GPAT4 or GPAT2
   Evidence: PMID 12573444, 17170135, 17389595

45. glycerol-3-phosphate acyltransferase (MAR00525), EC 2.3.1.15
   (5Z,8Z,11Z,14Z,17Z)-eicosapentaenoyl-CoA + sn-glycerol-3-phosphate -> 1-acylglycerol-3P-5,8,11,14,17-eico + CoA  (cytosol)
   Genes: GPAM or GPAT3 or GPAT4 or GPAT2
   Evidence: PMID 12573444, 17170135, 17389595

46. glycerol-3-phosphate acyltransferase (MAR00526), EC 2.3.1.15
   (7Z,10Z,13Z,16Z,19Z)-docosapentaenoyl-CoA + sn-glycerol-3-phosphate -> 1-acylglycerol-3P-7,10,13,16,19-docosa + CoA  (cytosol)
   Genes: GPAM or GPAT3 or GPAT4 or GPAT2
   Evidence: PMID 12573444, 17170135, 17389595

47. glycerol-3-phosphate acyltransferase ((9Z,12Z,15Z,18Z,21Z)...) (MAR00527), EC 2.3.1.15
   (9Z,12Z,15Z,18Z,21Z)-tetracosapentaenoyl-CoA + sn-glycerol-3-phosphate -> 1-acylglycerol-3P-9,12,15,18,21-tetra + CoA  (cytosol)
   Genes: GPAM or GPAT3 or GPAT4 or GPAT2
   Evidence: PMID 12573444, 17170135, 17389595

48. glycerol-3-phosphate acyltransferase (MAR00528), EC 2.3.1.15
   (6Z,9Z,12Z,15Z,18Z,21Z)-tetracosahexaenoyl-CoA + sn-glycerol-3-phosphate -> 1-acylglycerol-3P-6,9,12,15,18,21-tetra + CoA  (cytosol)
   Genes: GPAM or GPAT3 or GPAT4 or GPAT2
   Evidence: PMID 12573444, 17170135, 17389595

49. glycerol-3-phosphate acyltransferase (MAR00529), EC 2.3.1.15
   (4Z,7Z,10Z,13Z,16Z,19Z)-docosahexaenoyl-CoA + sn-glycerol-3-phosphate -> 1-acylglycerol-3P-4,7,10,13,16,19-doco + CoA  (cytosol)
   Genes: GPAM or GPAT3 or GPAT4 or GPAT2
   Evidence: PMID 12573444, 17170135, 17389595

50. glycerol-3-phosphate 1-O-acyltransferase ((11Z,14Z,17Z)-eicosatrienoyl-CoA) (MAR00530), EC 2.3.1.15
   (11Z,14Z,17Z)-eicosatrienoyl-CoA + sn-glycerol-3-phosphate -> 1-acylglycerol-3P-11,14,17-eico + CoA  (cytosol)
   Genes: GPAM or GPAT3 or GPAT4 or GPAT2
   Evidence: PMID 12573444, 17170135, 17389595

51. glycerol-3-phosphate 1-O-acyltransferase (13,16,19-docosatrienoyl-CoA) (MAR00531), EC 2.3.1.15
   13,16,19-docosatrienoyl-CoA + sn-glycerol-3-phosphate -> 1-acylglycerol-3P-13,16,19-doco + CoA  (cytosol)
   Genes: GPAM or GPAT3 or GPAT4 or GPAT2
   Evidence: PMID 12573444, 17170135, 17389595

52. glycerol-3-phosphate 1-O-acyltransferase (10,13,16,19-docosatetraenoyl-CoA) (MAR00532), EC 2.3.1.15
   10,13,16,19-docosatetraenoyl-CoA + sn-glycerol-3-phosphate -> 1-acylglycerol-3P-10,13,16,19-doco + CoA  (cytosol)
   Genes: GPAM or GPAT3 or GPAT4 or GPAT2
   Evidence: PMID 12573444, 17170135, 17389595

53. glycerol-3-phosphate 1-O-acyltransferase (12,15,18,21-tetracosatetraenoyl-CoA) (MAR00533), EC 2.3.1.15
   12,15,18,21-tetracosatetraenoyl-CoA + sn-glycerol-3-phosphate -> 1-acylglycerol-3P-12,15,18,21-tetra + CoA  (cytosol)
   Genes: GPAM or GPAT3 or GPAT4 or GPAT2
   Evidence: PMID 12573444, 17170135, 17389595

54. glycerol-3-phosphate 1-O-acyltransferase (linoleoyl-CoA) (MAR00534), EC 2.3.1.15
   linoleoyl-CoA + sn-glycerol-3-phosphate -> 1-acylglycerol-3P-lin + CoA  (cytosol)
   Genes: GPAM or GPAT3 or GPAT4 or GPAT2
   Evidence: PMID 12573444, 17170135, 17389595
   Rhea 37203; MetaNetX MNXR167286

55. glycerol-3-phosphate 1-O-acyltransferase (gamma-linolenoyl-CoA) (MAR00535), EC 2.3.1.15
   gamma-linolenoyl-CoA + sn-glycerol-3-phosphate -> 1-acylglycerol-3P-gamma-lin + CoA  (cytosol)
   Genes: GPAM or GPAT3 or GPAT4 or GPAT2
   Evidence: PMID 12573444, 17170135, 17389595
   MetaNetX MNXR205117

56. glycerol-3-phosphate 1-O-acyltransferase (dihomo-gamma-linolenoyl-CoA) (MAR00536), EC 2.3.1.15
   dihomo-gamma-linolenoyl-CoA + sn-glycerol-3-phosphate -> 1-acylglycerol-3P-dihomo-gamma + CoA  (cytosol)
   Genes: GPAM or GPAT3 or GPAT4 or GPAT2
   Evidence: PMID 12573444, 17170135, 17389595

57. glycerol-3-phosphate 1-O-acyltransferase (arachidonyl-CoA) (MAR00537), EC 2.3.1.15
   arachidonoyl-CoA + sn-glycerol-3-phosphate -> 1-acylglycerol-3P-arach + CoA  (cytosol)
   Genes: GPAM or GPAT3 or GPAT4 or GPAT2
   Evidence: PMID 12573444, 17170135, 17389595
   Rhea 37463; MetaNetX MNXR167314

58. glycerol-3-phosphate 1-O-acyltransferase ((7Z,10Z,13Z,16Z)-docosatetraenoyl-CoA) (MAR00538), EC 2.3.1.15
   (7Z,10Z,13Z,16Z)-docosatetraenoyl-CoA + sn-glycerol-3-phosphate -> 1-acylglycerol-3P-7,10,13,16-docosa + CoA  (cytosol)
   Genes: GPAM or GPAT3 or GPAT4 or GPAT2
   Evidence: PMID 12573444, 17170135, 17389595

59. glycerol-3-phosphate acyltransferase (MAR00539), EC 2.3.1.15
   (9Z,12Z,15Z,18Z)-tetracosatetraenoyl-CoA + sn-glycerol-3-phosphate -> 1-acylglycerol-3P-9,12,15,18-tetraco + CoA  (cytosol)
   Genes: GPAM or GPAT3 or GPAT4 or GPAT2
   Evidence: PMID 12573444, 17170135, 17389595

60. glycerol-3-phosphate acyltransferase (MAR00540), EC 2.3.1.15
   (6Z,9Z,12Z,15Z,18Z)-tetracosapentaenoyl-CoA + sn-glycerol-3-phosphate -> 1-acylglycerol-3P-6,9,12,15,18-tetraco + CoA  (cytosol)
   Genes: GPAM or GPAT3 or GPAT4 or GPAT2
   Evidence: PMID 12573444, 17170135, 17389595

61. glycerol-3-phosphate acyltransferase (MAR00541), EC 2.3.1.15
   (4Z,7Z,10Z,13Z,16Z)-docosapentaenoyl-CoA + sn-glycerol-3-phosphate -> 1-acylglycerol-3P-4,7,10,13,16-docosa + CoA  (cytosol)
   Genes: GPAM or GPAT3 or GPAT4 or GPAT2
   Evidence: PMID 12573444, 17170135, 17389595

62. glycerol-3-phosphate 1-O-acyltransferase ((11Z,14Z)-eicosadienoyl-CoA) (MAR00542), EC 2.3.1.15
   (11Z,14Z)-eicosadienoyl-CoA + sn-glycerol-3-phosphate -> 1-acylglycerol-3P-11,14-eicosa + CoA  (cytosol)
   Genes: GPAM or GPAT3 or GPAT4 or GPAT2
   Evidence: PMID 12573444, 17170135, 17389595
   MetaNetX MNXR205122

63. glycerol-3-phosphate 1-O-acyltransferase ((13Z,16Z)-docosadienoyl-CoA) (MAR00543), EC 2.3.1.15
   (13Z,16Z)-docosadienoyl-CoA + sn-glycerol-3-phosphate -> 1-acylglycerol-3P-13,16-docosa + CoA  (cytosol)
   Genes: GPAM or GPAT3 or GPAT4 or GPAT2
   Evidence: PMID 12573444, 17170135, 17389595

64. glycerol-3-phosphate 1-O-acyltransferase (10,13,16-docosatrienoyl-CoA) (MAR00544), EC 2.3.1.15
   10,13,16-docosatrienoyl-CoA + sn-glycerol-3-phosphate -> 1-acylglycerol-3P-10,13,16-docosa + CoA  (cytosol)
   Genes: GPAM or GPAT3 or GPAT4 or GPAT2
   Evidence: PMID 12573444, 17170135, 17389595

65. ATP:acylglycerol 3-phosphotransferase (MAR00673), EC 2.7.1.94
   1-acylglycerol-LD-TG1 pool + ATP -> ADP + H+ + 1-acylglycerol-3P pool  (cytosol)
   Genes: AGK
   KEGG R02757

66. acyl-CoA:1-acyl-sn-glycerol-3-phosphate 2-O-acyltransferase (MAR00588), EC 2.3.1.51
   1-acylglycerol-3P pool + acyl-CoA pool -> CoA + phosphatidate-LD-TAG pool  (cytosol)
   Genes: ABHD5 or AGPAT4 or MBOAT2 or AGPAT5 or AGPAT3 or AGPAT2 or MBOAT1 or LCLAT1 or AGPAT1
   Evidence: PMID 16620771
   Rhea 19709; KEGG R02241

67. 1,2-diacyl-sn-glycerol 3-phosphate phosphohydrolase (MAR00596), EC 3.1.3.4
   H2O + phosphatidate-LD-TAG pool -> 1,2-diacylglycerol-LD-TAG pool + Pi  (cytosol)
   Genes: PLPP1 or LPIN2 or PLPPR2 or PLPPR4 or PLPPR3 or LPIN3 or LPIN1 or PLPP2 or PLPP5 or PLPP3 or PLPP4
   Evidence: PMID 15258914, 8403799
   Rhea 27429; KEGG R02239

68. ATP:acylglycerol 3-phosphotransferase (MAR00674), EC 2.7.1.94
   1-acylglycerol-LD-PC pool + ATP -> ADP + H+ + 1-acylglycerol-3P pool  (cytosol)
   Genes: AGK
   KEGG R02757

69. ATP:acylglycerol 3-phosphotransferase (MAR00675), EC 2.7.1.94
   1-acylglycerol-LD-PE pool + ATP -> ADP + H+ + 1-acylglycerol-3P pool  (cytosol)
   Genes: AGK
   KEGG R02757

70. ATP:acylglycerol 3-phosphotransferase (MAR00676), EC 2.7.1.94
   1-acylglycerol-LD-PS pool + ATP -> ADP + H+ + 1-acylglycerol-3P pool  (cytosol)
   Genes: AGK
   KEGG R02757

71. ATP:acylglycerol 3-phosphotransferase (MAR00677), EC 2.7.1.94
   1-acylglycerol-LD-PI pool + ATP -> ADP + H+ + 1-acylglycerol-3P pool  (cytosol)
   Genes: AGK
   KEGG R02757

72. ATP:acylglycerol 3-phosphotransferase (MAR00678), EC 2.7.1.94
   1-acylglycerol-LD-SM pool + ATP -> ADP + H+ + 1-acylglycerol-3P pool  (cytosol)
   Genes: AGK
   KEGG R02757

73. ethanolamine-phosphate phosphate-lyase (deaminating (MAR04296), EC 4.2.3.2
   ethanolamine-phosphate + H2O -> acetaldehyde + H+ + NH3 + Pi  (cytosol)
   Genes: ETNPPL
   Evidence: PMID 5498429
   Rhea 17890, 17889; KEGG R00748; MetaNetX MNXR105311

74. Glycerone phosphate phosphohydrolase (MAR04390), EC 3.1.3.1
   DHAP + H2O <-> glycerone + Pi  (extracellular)
   Genes: ALPL or ALPP or ALPG or ALPI
   Evidence: PMID 1730777, 3042787
   Rhea 51728; KEGG R01010; MetaNetX MNXR95764

75. phosphatidylcholine 2-acylhydrolase (MAR05254), EC 3.1.1.4
   H2O + PC-LD pool -> 2-lysolecithin pool + H+ + fatty acid pool  (lysosome)
   Genes: PLA2G10 or PLA2G3 or PLA2G4C or PLA2G4A or PLA2G2D or PLA2G12A or PLA2G5 or PLA2G2F or PLA2G4D or PLB1 or PLA2G4F or PLA2G1B or PLAAT3 or PLA2G6 or PLA2G4E or PLA2G2A or PLA2G2E or PLA2G4B
   Evidence: PMID 11275266, 14744027, 7356635
   KEGG R01315

76. CDPethanolamine:1-alkyl-2-acylglycerol ethanolaminephosphotransferase (MAR07599), EC 2.7.8.1
   1-alkyl-2-acylglycerol + CDP-ethanolamine -> 1-alkyl-2-acylglycerophosphoethanolamine + CMP + H+  (cytosol)
   Genes: CEPT1 or SELENOI
   Rhea 36187; KEGG R06364; MetaNetX MNXR149544

Genes: AKR1B1, AKR1A1, ADH6, ADH1A, ADH1B, ADH5, AKR1B10, ADH4, ADH1C, ALDH3A2, ALDH2, ALDH1B1, ALDH9A1, ALDH7A1, PLA2G10, PLA2G3, PLA2G4C, PLA2G4A, PLA2G2D, PLA2G12A, PLA2G5, PLA2G2F, PLA2G4D, PLB1, PLA2G4F, PLA2G1B, PLAAT3, PLA2G6, PLA2G4E, PLA2G2A, PLA2G2E, PLA2G4B, GPAM, GPAT3, GPAT4, GPAT2, ABHD5, AGPAT4, MBOAT2, AGPAT5, AGPAT3, AGPAT2, MBOAT1, LCLAT1, AGPAT1, PLPP1, LPIN2, PLPPR2, PLPPR4, PLPPR3, LPIN3, LPIN1, PLPP2, PLPP5, PLPP3, PLPP4, AGK, ETNPPL, ALPL, ALPP, ALPG, ALPI, CEPT1, SELENOI